Transport, extracellular in an organism or community that the file does not name
Subsystem of SRR9222461.asm1 (Gibbons-Lab/2021_microbiome_course_data), a genome-scale metabolic model of an organism or community that the file does not name. It holds 38 reactions and 30 genes.
The model file names no subsystems; reactions are grouped by the subsystem or pathway that their identifiers have in BiGG, VMH, KEGG or MetaCyc, so a group may be only a fragment of its pathway.

reaction | equation | compartment | EC | gene rule | PMID
12PPDRte: Assumed Passive Diffusion into Extracellular Space | (R)-Propane-1,2-diol [cytosol] <=> (R)-Propane-1,2-diol [extracellular space] | several | - | - | -
ABTt: L arabinitol transport via passive diffusion | L Arabinitol [extracellular space] <=> L Arabinitol [cytosol] | several | - | - | -
ACALDt: Acetaldehyde reversible transport | Acetaldehyde [extracellular space] <=> Acetaldehyde [cytosol] | several | - | none (spontaneous) | -
ACMANApts: N-acetyl-D-mannosamine transport via PTS | N-Acetyl-D-mannosamine [extracellular space] + Phosphoenolpyruvate [cytosol] => N-Acetyl-D-mannosamine 6-phosphate [cytosol] + Pyruvate [cytosol] | several | - | k141_70_17 or (k141_59_76 and k141_80_70) | -
ACNAMt2: N-acetylneuraminate proton symport | N-Acetylneuraminate [extracellular space] + H+ [extracellular space] => N-Acetylneuraminate [cytosol] + H+ [cytosol] | several | - | k141_36_21 | -
ALAt2r: L alanine reversible transport via proton symport | L-Alanine [extracellular space] + H+ [extracellular space] => L-Alanine [cytosol] + H+ [cytosol] | several | - | k141_31_22 or k141_80_98 | -
ALAt4: Alanine-Sodium symporter | L-Alanine [extracellular space] + Sodium [extracellular space] => L-Alanine [cytosol] + Sodium [cytosol] | several | - | k141_109_8 or k141_154_36 or k141_31_22 or k141_77_142 or k141_80_98 | -
ASNt4: L-asparagine transport in via sodium symport | L-Asparagine [extracellular space] + Sodium [extracellular space] => L-Asparagine [cytosol] + Sodium [cytosol] | several | - | k141_154_36 or k141_77_142 | -
CO2t: CO2 transporter via diffusion | CO2 [extracellular space] <=> CO2 [cytosol] | several | - | none (spontaneous) | -
DRIBabc: Deoxyribose transport via ABC system | ATP [cytosol] + Deoxyribose [extracellular space] + H2O [cytosol] => ADP [cytosol] + Deoxyribose [cytosol] + H+ [cytosol] + Phosphate [cytosol] | several | - | k141_49_31 | -
FE2t: Iron  II  transport | Fe2+ [extracellular space] => Fe2+ [cytosol] | several | - | k141_112_15 or k141_112_16 or k141_112_17 or k141_70_38 | -
FORGLUt: Transport of N-Formimidoyl-L-Glutamate | N-Formimidoyl-L-glutamate [cytosol] <=> N-Formimidoyl-L-glutamate [extracellular space] | several | - | - | -
FRUpts2: Fructose transport via PEP:Pyr PTS (f6p generating) | D-Fructose [extracellular space] + Phosphoenolpyruvate [cytosol] => D-Fructose 6-phosphate [cytosol] + Pyruvate [cytosol] | several | - | k141_130_6 or k141_24_18 or (k141_130_6 and k141_130_7 and k141_130_8) | -
GCALDt: Glycoaldehydye reversible transport | Glycolaldehyde [extracellular space] <=> Glycolaldehyde [cytosol] | several | - | - | -
GLYCLTt: Glycolate transport via diffusion | Glycolate [extracellular space] <=> Glycolate [cytosol] | several | - | - | -
GLYt2r: Glycine reversible transport via proton symport | Glycine [extracellular space] + H+ [extracellular space] => Glycine [cytosol] + H+ [cytosol] | several | - | k141_31_22 or k141_80_98 | -
GLYt4: Glycine transport via sodium symport | Glycine [extracellular space] + Sodium [extracellular space] => Glycine [cytosol] + Sodium [cytosol] | several | - | k141_109_8 or k141_154_36 or k141_24_20 or k141_77_142 | -
GUAt: Guanine transport | Guanine [extracellular space] <=> Guanine [cytosol] | several | - | k141_77_87 | -
GUAt2r: Guanine reversible transport via proton symport | Guanine [extracellular space] + H+ [extracellular space] => Guanine [cytosol] + H+ [cytosol] | several | - | k141_49_27 | -
H2Ot: H2O transport via diffusion | H2O [extracellular space] <=> H2O [cytosol] | several | - | none (spontaneous) | -
HXANt2r: Hypoxanthine reversible transport via proton symport | H+ [extracellular space] + Hypoxanthine [extracellular space] => H+ [cytosol] + Hypoxanthine [cytosol] | several | - | k141_49_27 | -
Kt2r: Potassium reversible transport  via proton symport | H+ [extracellular space] + Potassium [extracellular space] => H+ [cytosol] + Potassium [cytosol] | several | - | k141_148_16 or (k141_148_16 and k141_148_17) or (k141_148_17 and k141_24_6) | -
MALTTTRabc: Maltotetraose transport via ABC system | ATP [cytosol] + H2O [cytosol] + Maltotetraose [extracellular space] => ADP [cytosol] + H+ [cytosol] + Maltotetraose [cytosol] + Phosphate [cytosol] | several | 3.6.3 | k141_36_20 and k141_36_21 | -
MALTt2: Maltose transport in via proton symport | H+ [extracellular space] + Maltose [extracellular space] => H+ [cytosol] + Maltose [cytosol] | several | - | k141_36_21 | -
MANt2: D mannose transport in via proton symport | H+ [extracellular space] + D-Mannose [extracellular space] => H+ [cytosol] + D-Mannose [cytosol] | several | - | k141_36_21 | -
NACt: Nicotinic acid transport | Nicotinate [extracellular space] <=> Nicotinate [cytosol] | several | - | k141_59_80 | -
NAt3_1: Sodium proton antiporter  HNA is 11 | H+ [extracellular space] + Sodium [cytosol] => H+ [cytosol] + Sodium [extracellular space] | several | - | k141_115_21 | -
NCAMUP: Nicotinamide acid uptake | Nicotinamide [extracellular space] <=> Nicotinamide [cytosol] | several | - | - | -
NH4t: Ammonia reversible transport | Ammonium [extracellular space] <=> Ammonium [cytosol] | several | - | k141_139_15 | -
NOt: NO transport (diffusion) | Nitric oxide [extracellular space] <=> Nitric oxide [cytosol] | several | - | - | -
PHEMEt: Heme transport | Protoheme [extracellular space] <=> Protoheme [cytosol] | several | - | - | -
PTRCORNt7: Putrescine/ornithine antiporter | Ornithine [cytosol] + Putrescine [extracellular space] <=> Ornithine [extracellular space] + Putrescine [cytosol] | several | - | - | -
SPMDt3i: Spermidine transport in via proton antiport | H+ [extracellular space] + Spermidine [cytosol] => H+ [cytosol] + Spermidine [extracellular space] | several | - | - | -
SUCRt2: Sucrose transport in via proton symport | H+ [extracellular space] + Sucrose [extracellular space] => H+ [cytosol] + Sucrose [cytosol] | several | - | k141_36_21 | -
THYMt: Thymine reversible transport via facilated diffusion | Thymine [extracellular space] <=> Thymine [cytosol] | several | - | k141_77_87 | -
URAt: Uracil transport via facilated diffusion | Uracil [extracellular space] <=> Uracil [cytosol] | several | - | k141_77_129 or k141_77_87 | -
UREAt: Urea transport via facilitate diffusion | Urea [extracellular space] <=> Urea [cytosol] | several | - | - | -
XYLt: D xylose reversible transport | D-Xylose [extracellular space] <=> D-Xylose [cytosol] | several | - | k141_84_4 or (k141_130_6 and k141_130_7 and k141_130_8) | -